One subsystem of Gut microbiome atlas model msp_1570, a genome-scale metabolic model of Porphyromonas asaccharolytica (metagenomic species pangenome msp_1570): 12 reactions.
The model file names no subsystems; reactions are grouped by the subsystem or pathway that their identifiers have in BiGG, VMH, KEGG or MetaCyc, so a group may be only a fragment of its pathway.

1. N6-Acetyl-LL-2,6-diaminoheptanedioate amidohydrolase, EC 3.5.1.47
   H2O + N-acetyl-LL-2,6-diaminopimelate => Acetate + LL-2,6-Diaminopimelate  (cytosol)

2. N-Succinyl-LL-2,6-diaminoheptanedioate amidohydrolase, EC 3.5.1.18
   H2O + N-Succinyl-L-2,6-diaminopimelate <=> Succinate + LL-2,6-Diaminopimelate  (cytosol)

3. LL-2,6-Diaminoheptanedioate 2-epimerase, EC 5.1.1.7
   LL-2,6-Diaminopimelate <=> meso-2,6-Diaminopimelate  (cytosol)

4. meso-2,6-Diaminoheptanedioate carboxy-lyase, EC 4.1.1.20
   H+ + meso-2,6-Diaminopimelate => CO2 + L-Lysine  (cytosol)

5. meso-2,6-diaminoheptanedioate:NADP+ oxidoreductase (deaminating), EC 1.4.1.16
   H2O + NADP + meso-2,6-Diaminopimelate <=> NADPH + NH3 + H+ + L-2-Amino-6-oxopimelate  (cytosol)

6. UDP-N-acetylmuramoyl-L-alanyl-D-glutamate:meso-2,6-, EC 6.3.2.13
   ATP + meso-2,6-Diaminopimelate + UDP-N-acetylmuramoyl-L-alanyl-D-glutamate => ADP + Phosphate + H+ + UDP-N-acetylmuramoyl-L-alanyl-D-gamma-glutamyl-meso-2-6-diaminopimelate  (cytosol)

7. UDP-N-acetylmuramoyl-L-alanyl-D-glutamyl-meso-2,6-, EC 6.3.2.10, 6.3.2.15
   ATP + Ala-Ala + UDP-N-acetylmuramoyl-L-alanyl-D-gamma-glutamyl-meso-2-6-diaminopimelate => ADP + Phosphate + H+ + UDP-N-acetylmuramoyl-L-alanyl-D-glutamyl-6-carboxy-L-lysyl-D-alanyl- D-alanine  (cytosol)

8. Succinyl-CoA:2,3,4,5-tetrahydropyridine-2,6-dicarboxylate, EC 2.3.1.117
   CoA + N-Succinyl-L-2-amino-6-oxopimelate => H2O + Succinyl-CoA + tetrahydrodipicolinate  (cytosol)

9. 2,3,4,5-Tetrahydrodipicolinate:NAD+ oxidoreductase, EC 1.3.1.26
   NAD + tetrahydrodipicolinate <=> NADH + H+ + Dihydrodipicolinate  (cytosol)

10. 2,3,4,5-Tetrahydrodipicolinate:NADP+ oxidoreductase, EC 1.3.1.26
   NADP + tetrahydrodipicolinate <=> NADPH + H+ + Dihydrodipicolinate  (cytosol)

11. Acetyl-CoA:L-2,3,4,5-tetrahydrodipicolinate N2-acetyltransferase, EC 2.3.1.89
   H2O + Acetyl-CoA + tetrahydrodipicolinate <=> CoA + L-2-Acetamido-6-oxopimelate  (cytosol)

12. Acetyl-L,L-diaminopimelate aminotransferase, EC 2.6.1.-
   2-Oxoglutarate + N-acetyl-LL-2,6-diaminopimelate <=> L-Glutamate + L-2-Acetamido-6-oxopimelate  (cytosol)

Subsystem: Lysine biosynthesis